Riboflavin metabolism in an organism or community that the file does not name
Subsystem of SRR9222082.asm1 (Gibbons-Lab/2021_microbiome_course_data), a genome-scale metabolic model of an organism or community that the file does not name. It holds 3 reactions and 3 genes.
The model file names no subsystems; reactions are grouped by the subsystem or pathway that their identifiers have in BiGG, VMH, KEGG or MetaCyc, so a group may be only a fragment of its pathway.

1. Acid phosphatase (FMN), EC 3.1.3.102, 3.1.3.2
   FMN C17H19N4O9P + H2O => Phosphate + Riboflavin C17H20N4O6  (cytosol)
   Genes: k141_45_105
   Rhea 35587, 35588; KEGG R00548; MetaNetX MNXR95393

2. GTP cyclohydrolase II
   GTP + 3 H2O => 2 5 Diamino 6 hydroxy 4 5 phosphoribosylamino pyrimidine + Formate + 2 H+ + Diphosphate  (cytosol)
   Genes: k141_45_451
   MetaNetX MNXR100454

3. Diaminohydroxyphosphoribosylaminopyrimidine deaminase
   2 5 Diamino 6 hydroxy 4 5 phosphoribosylamino pyrimidine + H2O + H+ => 5-Amino-6-(5'-phosphoribosylamino)uracil + Ammonium  (cytosol)
   Genes: k141_45_449
   MetaNetX MNXR97430

Genes: k141_45_105, k141_45_449, k141_45_451